A KEGG organism pathway
Organism: Mycobacterium sp. MOTT36Y (Prokaryotes > Bacteria > Actinomycetota > Mycobacterium) (part 4 of 9)
Projected from a reference pathway through KEGG orthologs, so not all of it need apply to this organism.

Reaction sequence 38:
2. alpha-D-Glucose 6-phosphate <=> D-Glucose 1-phosphate. D-Glucose 1-phosphate <=> alpha-D-Glucose 6-phosphate (R00959, EC 5.4.2.2). Catalysed by phosphoglucomutase: W7S_19050.
3. D-Glucose 1-phosphate <=> UDP-glucose. UTP + D-Glucose 1-phosphate <=> Diphosphate + UDP-glucose (R00289, EC 2.7.7.9). Catalysed by UTP--glucose-1-phosphate uridylyltransferase: W7S_04805.

Reaction sequence 39:
1. Glycine + Lipoylprotein <=> [Protein]-S8-aminomethyldihydrolipoyllysine + CO2 (R03425, EC 1.4.4.2). Catalysed by glycine cleavage system P protein (glycine dehydrogenase): W7S_13180.
2. [Protein]-S8-aminomethyldihydrolipoyllysine + Tetrahydrofolate <=> Dihydrolipoylprotein + 5,10-Methylenetetrahydrofolate + Ammonia (R04125, EC 2.1.2.10). Catalysed by glycine cleavage system T protein (aminomethyltransferase): gcvT (W7S_10595).
3. Dihydrolipoylprotein <=> Lipoylprotein. Dihydrolipoylprotein + NAD+ <=> Lipoylprotein + NADH + H+ (R03815, EC 1.8.1.4). Catalysed by dihydrolipoyl dehydrogenase: W7S_23020.
4. From the substrate of step 2: Glycine + Tetrahydrofolate <=> Ammonia + 5,10-Methylenetetrahydrofolate. Glycine + Tetrahydrofolate + NAD+ <=> 5,10-Methylenetetrahydrofolate + Ammonia + CO2 + NADH + H+ (R01221, EC 1.4.1.27). Catalysed by glycine cleavage system P protein (glycine dehydrogenase): W7S_13180; dihydrolipoyl dehydrogenase: W7S_23020; glycine cleavage system T protein (aminomethyltransferase): gcvT; glycine cleavage system H protein: W7S_13205.

Reaction sequence 40:
1. D-Galactose <=> alpha-D-Galactose (R10619, EC 5.1.3.3). Catalysed by aldose 1-epimerase: W7S_23625.
2. alpha-D-Galactose <=> alpha-D-Galactose 1-phosphate. ATP + alpha-D-Galactose <=> ADP + alpha-D-Galactose 1-phosphate (R01092, EC 2.7.1.6). Catalysed by galactokinase: W7S_22390.
3. alpha-D-Galactose 1-phosphate + UDP-glucose <=> UDP-alpha-D-galactose + D-Glucose 1-phosphate. UDP-glucose + alpha-D-Galactose 1-phosphate <=> D-Glucose 1-phosphate + UDP-alpha-D-galactose (R00955, EC 2.7.7.12). Catalysed by UDPglucose--hexose-1-phosphate uridylyltransferase: W7S_22395.
4. UDP-alpha-D-galactose <=> UDP-glucose. UDP-glucose <=> UDP-alpha-D-galactose (R00291, EC 5.1.3.2). Catalysed by UDP-glucose 4-epimerase: W7S_02120, W7S_17960, W7S_18530, W7S_22845.

Reaction sequence 41:
1. 3-Methyl-2-oxobutanoic acid + Acetyl-CoA <=> alpha-Isopropylmalate. alpha-Isopropylmalate + CoA <=> Acetyl-CoA + 3-Methyl-2-oxobutanoic acid + H2O (R01213, EC 2.3.3.13). Catalysed by 2-isopropylmalate synthase: W7S_01695.
2. alpha-Isopropylmalate => (2R,3S)-3-Isopropylmalate. alpha-Isopropylmalate <=> 2-Isopropylmaleate + H2O (R03968, EC 4.2.1.33). Catalysed by 3-isopropylmalate/(R)-2-methylmalate dehydratase large subunit: W7S_18300; 3-isopropylmalate/(R)-2-methylmalate dehydratase small subunit: leuD (W7S_18295). Then: (2R,3S)-3-Isopropylmalate <=> 2-Isopropylmaleate + H2O (R04001, EC 4.2.1.33). Catalysed by 3-isopropylmalate/(R)-2-methylmalate dehydratase large subunit: W7S_18300; 3-isopropylmalate/(R)-2-methylmalate dehydratase small subunit: leuD.
3. (2R,3S)-3-Isopropylmalate <=> 4-Methyl-2-oxopentanoate. (2R,3S)-3-Isopropylmalate + NAD+ <=> (2S)-2-Isopropyl-3-oxosuccinate + NADH + H+ (R04426, EC 1.1.1.85). Catalysed by 3-isopropylmalate dehydrogenase: W7S_18335. Then: 4-Methyl-2-oxopentanoate + CO2 <=> (2S)-2-Isopropyl-3-oxosuccinate (R01652). Non-enzymatic.

Reaction sequence 42:
1. D-Glucose 1-phosphate <=> dTDP-glucose. dTTP + D-Glucose 1-phosphate <=> Diphosphate + dTDP-glucose (R02328, EC 2.7.7.24). Catalysed by glucose-1-phosphate thymidylyltransferase: W7S_23705.
2. dTDP-glucose <=> dTDP-4-oxo-6-deoxy-D-glucose. dTDP-glucose <=> dTDP-4-oxo-6-deoxy-D-glucose + H2O (R06513, EC 4.2.1.46). Catalysed by dTDP-glucose 4,6-dehydratase: W7S_21460, W7S_23350.
3. dTDP-4-oxo-6-deoxy-D-glucose <=> dTDP-4-dehydro-beta-L-rhamnose (R06514, EC 5.1.3.13). Catalysed by dTDP-4-dehydrorhamnose 3,5-epimerase: W7S_05080, W7S_21465.
4. dTDP-4-dehydro-beta-L-rhamnose <=> dTDP-L-rhamnose. dTDP-L-rhamnose + NADP+ <=> dTDP-4-dehydro-beta-L-rhamnose + NADPH + H+ (R02777, EC 1.1.1.133). Catalysed by dTDP-4-dehydrorhamnose reductase: W7S_20415.

Reaction sequence 43 (genes listed for only part of it):
1. D-Glucose 1-phosphate <=> UDP-glucose. Reaction R00289 (W7S_04805), as in step 3 of reaction sequence 38.
2. UDP-glucose <=> Amylose. UDP-glucose + Amylose <=> UDP + Amylose (R00292, EC 2.4.1.11). Catalysed by glycogen synthase: W7S_18520.
3. From the substrate of step 1: D-Glucose 1-phosphate <=> ADP-glucose. ATP + D-Glucose 1-phosphate <=> Diphosphate + ADP-glucose (R00948, EC 2.7.7.27). Catalysed by glucose-1-phosphate adenylyltransferase: glgC (W7S_06170).
4. ADP-glucose <=> Amylose. Reaction R02421. No gene is listed for this step.
5. Amylose <=> Starch (R02110, EC 2.4.1.18). Catalysed by 1,4-alpha-glucan branching enzyme: W7S_06740; 1,4-alpha-glucan branching enzyme: W7S_18515.

Reaction sequence 44:
1. Octanoyl-[acp] <=> [Lipoyl-carrier protein E2]-N6-octanoyl-L-lysine. Octanoyl-[acp] + Lipoyl-carrier protein E2 <=> [Lipoyl-carrier protein E2]-N6-octanoyl-L-lysine + Acyl-carrier protein (R12427, EC 2.3.1.181). Catalysed by lipoyl(octanoyl) transferase: W7S_10555.
2. [Lipoyl-carrier protein E2]-N6-octanoyl-L-lysine <=> Enzyme N6-(dihydrolipoyl)lysine. [Lipoyl-carrier protein E2]-N6-octanoyl-L-lysine + [Fe-S] cluster scaffold protein carrying a [4Fe-4S]2+ cluster + 2 S-Adenosyl-L-methionine + 2 Reduced [2Fe-2S] ferredoxin + 8 H+ <=> Enzyme N6-(dihydrolipoyl)lysine + [Fe-S] cluster scaffold protein + 2 Hydrogen sulfide + 4 Fe2+ + 2 L-Methionine + 2 5'-Deoxyadenosine + 2 Oxidized [2Fe-2S] ferredoxin (R12423, EC 2.8.1.8). Catalysed by lipoyl synthase: W7S_10550.
3. From the substrate of step 1: Octanoyl-[acp] <=> [Glycine cleavage system H]-N6-octanoyl-L-lysine. Octanoyl-[acp] + Glycine cleavage system H <=> [Glycine cleavage system H]-N6-octanoyl-L-lysine + Acyl-carrier protein (R12428, EC 2.3.1.181). Catalysed by lipoyl(octanoyl) transferase: W7S_10555.
4. [Glycine cleavage system H]-N6-octanoyl-L-lysine <=> Dihydrolipoylprotein. [Glycine cleavage system H]-N6-octanoyl-L-lysine + [Fe-S] cluster scaffold protein carrying a [4Fe-4S]2+ cluster + 2 S-Adenosyl-L-methionine + 2 Reduced [2Fe-2S] ferredoxin + 8 H+ <=> Dihydrolipoylprotein + [Fe-S] cluster scaffold protein + 2 Hydrogen sulfide + 4 Fe2+ + 2 L-Methionine + 2 5'-Deoxyadenosine + 2 Oxidized [2Fe-2S] ferredoxin (R12424, EC 2.8.1.8). Catalysed by lipoyl synthase: W7S_10550.

Reaction sequence 45:
1. 3-Phospho-D-glycerate <=> 3-Phosphonooxypyruvate. 3-Phospho-D-glycerate + NAD+ <=> 3-Phosphonooxypyruvate + NADH + H+ (R01513, EC 1.1.1.95). Catalysed by D-3-phosphoglycerate dehydrogenase / 2-oxoglutarate reductase: W7S_09100, W7S_15375, W7S_18340, W7S_21625.
2. 3-Phosphonooxypyruvate <=> O-Phospho-L-serine. O-Phospho-L-serine + 2-Oxoglutarate <=> 3-Phosphonooxypyruvate + L-Glutamate (R04173, EC 2.6.1.52). Catalysed by phosphoserine aminotransferase: W7S_04350.
3. O-Phospho-L-serine <=> L-Serine. O-Phospho-L-serine + H2O <=> L-Serine + Orthophosphate (R00582, EC 3.1.3.3). Catalysed by phosphoserine phosphatase: W7S_18695.

Reaction sequence 46:
1. Dimethylallyl diphosphate + Isopentenyl diphosphate <=> Geranyl diphosphate. Dimethylallyl diphosphate + Isopentenyl diphosphate <=> Diphosphate + Geranyl diphosphate (R01658, EC 2.5.1.1). Catalysed by geranylgeranyl diphosphate synthase, type I: W7S_10780, W7S_18550.
2. Geranyl diphosphate + Isopentenyl diphosphate <=> trans,trans-Farnesyl diphosphate. Geranyl diphosphate + Isopentenyl diphosphate <=> Diphosphate + trans,trans-Farnesyl diphosphate (R02003, EC 2.5.1.10). Catalysed by geranylgeranyl diphosphate synthase, type I: W7S_10780, W7S_18550.
3. trans,trans-Farnesyl diphosphate + Isopentenyl diphosphate <=> Geranylgeranyl diphosphate. trans,trans-Farnesyl diphosphate + Isopentenyl diphosphate <=> Diphosphate + Geranylgeranyl diphosphate (R02061, EC 2.5.1.29). Catalysed by geranylgeranyl diphosphate synthase, type I: W7S_10780, W7S_18550.

Reaction sequence 47:
1. L-Glutamate <=> L-Glutamyl 5-phosphate. ATP + L-Glutamate <=> ADP + L-Glutamyl 5-phosphate (R00239, EC 2.7.2.11). Catalysed by glutamate 5-kinase: W7S_07620.
2. L-Glutamyl 5-phosphate <=> L-Glutamate 5-semialdehyde. L-Glutamate 5-semialdehyde + Orthophosphate + NADP+ <=> L-Glutamyl 5-phosphate + NADPH + H+ (R03313, EC 1.2.1.41). Catalysed by glutamate-5-semialdehyde dehydrogenase: proA (W7S_07675).
3. L-Glutamate 5-semialdehyde <=> (S)-1-Pyrroline-5-carboxylate. L-Glutamate 5-semialdehyde <=> (S)-1-Pyrroline-5-carboxylate + H2O (R03314). Non-enzymatic.
4. (S)-1-Pyrroline-5-carboxylate <=> L-Proline. L-Proline + NADP+ <=> (S)-1-Pyrroline-5-carboxylate + NADPH + H+ (R01251, EC 1.5.1.2). Catalysed by pyrroline-5-carboxylate reductase: W7S_22855.

Reaction sequence 48:
1. Propanoyl-CoA <=> (S)-Methylmalonyl-CoA. ATP + Propanoyl-CoA + HCO3- <=> ADP + Orthophosphate + (S)-Methylmalonyl-CoA (R01859, EC 6.4.1.3). Catalysed by propionyl-CoA carboxylase alpha subunit: W7S_04740; acetyl-CoA/propionyl-CoA/long-chain acyl-CoA carboxylase, biotin carboxylase, biotin carboxyl carrier protein: W7S_20565; acetyl-CoA/propionyl-CoA carboxylase carboxyl transferase subunit: W7S_10235; propionyl-CoA/long-chain acyl-CoA carboxylase carboxyl transferase subunit: W7S_20540; acyl-CoA carboxylase epsilon subunit: W7S_20545.
2. (S)-Methylmalonyl-CoA <=> (R)-Methylmalonyl-CoA. (R)-Methylmalonyl-CoA <=> (S)-Methylmalonyl-CoA (R02765, EC 5.1.99.1). Catalysed by methylmalonyl-CoA/ethylmalonyl-CoA epimerase: W7S_06725.
3. (R)-Methylmalonyl-CoA <=> Succinyl-CoA (R00833, EC 5.4.99.2). Catalysed by methylmalonyl-CoA mutase: W7S_15470, W7S_15475; methylmalonyl-CoA mutase, N-terminal domain: W7S_03460; methylmalonyl-CoA mutase, C-terminal domain: W7S_03465.

Reaction sequence 49:
1. Nitrate <=> Nitrite. Nitrite + Acceptor + H2O <=> Nitrate + Reduced acceptor (R00798, EC 1.7.99.-). Catalysed by nitrate reductase / nitrite oxidoreductase, alpha subunit: W7S_05925; nitrate reductase / nitrite oxidoreductase, beta subunit: W7S_05930; nitrate reductase gamma subunit: W7S_05940. Alternatively: Nitrate + Hydroquinone <=> Nitrite + Quinone + H2O (R09497, EC 1.7.5.1). Catalysed by nitrate reductase / nitrite oxidoreductase, alpha subunit: W7S_05925; nitrate reductase / nitrite oxidoreductase, beta subunit: W7S_05930; nitrate reductase gamma subunit: W7S_05940.
2. Nitrite <=> Ammonia. Ammonia + 3 NAD+ + 2 H2O <=> Nitrite + 3 NADH + 3 H+ (R00787, EC 1.7.1.15). Catalysed by nitrite reductase (NADH) large subunit: W7S_24120; nitrite reductase (NADH) small subunit: W7S_24115.

Reaction sequence 50:
1. Pyruvate + Thiamin diphosphate => 2-(alpha-Hydroxyethyl)thiamine diphosphate. Pyruvate + Thiamin diphosphate <=> 2-(alpha-Hydroxyethyl)thiamine diphosphate + CO2 (R00014, EC 1.2.4.1, 2.2.1.6). Catalysed by pyruvate dehydrogenase E1 component: W7S_08080, aceE (W7S_10265); acetolactate synthase I/II/III large subunit: W7S_02730, W7S_18135, W7S_18365, W7S_21555, W7S_24285, W7S_25195; acetolactate synthase I/III small subunit: ilvH.
2. 2-(alpha-Hydroxyethyl)thiamine diphosphate + Enzyme N6-(lipoyl)lysine <=> [Dihydrolipoyllysine-residue acetyltransferase] S-acetyldihydrolipoyllysine + Thiamin diphosphate (R03270, EC 1.2.4.1). Catalysed by pyruvate dehydrogenase E1 component: W7S_08080, aceE.
3. [Dihydrolipoyllysine-residue acetyltransferase] S-acetyldihydrolipoyllysine => Acetyl-CoA + Enzyme N6-(dihydrolipoyl)lysine. Acetyl-CoA + Enzyme N6-(dihydrolipoyl)lysine <=> CoA + [Dihydrolipoyllysine-residue acetyltransferase] S-acetyldihydrolipoyllysine (R02569, EC 2.3.1.12). Catalysed by pyruvate dehydrogenase E2 component (dihydrolipoyllysine-residue acetyltransferase): W7S_08160, W7S_10565.
* Alternative to steps 1-3: Pyruvate <=> Acetyl-CoA. Pyruvate + CoA + NAD+ <=> Acetyl-CoA + CO2 + NADH + H+ (R00209, EC 1.2.1.104). Catalysed by pyruvate dehydrogenase E1 component: W7S_08080, aceE; dihydrolipoyl dehydrogenase: W7S_23020; pyruvate dehydrogenase E2 component (dihydrolipoyllysine-residue acetyltransferase): W7S_08160, W7S_10565. Alternatively: 2 Reduced ferredoxin + Acetyl-CoA + CO2 + 2 H+ <=> 2 Oxidized ferredoxin + Pyruvate + CoA (R01196, EC 1.2.7.11). Catalysed by 2-oxoglutarate/2-oxoacid ferredoxin oxidoreductase subunit alpha: W7S_07555; 2-oxoglutarate/2-oxoacid ferredoxin oxidoreductase subunit beta: W7S_07560.
4. Enzyme N6-(dihydrolipoyl)lysine <=> Enzyme N6-(lipoyl)lysine. Reaction R07618 (W7S_23020), as in step 6 of reaction sequence 4.

Reaction sequence 51:
1. Phosphatidate <=> CDP-diacylglycerol. CTP + Phosphatidate <=> Diphosphate + CDP-diacylglycerol (R01799, EC 2.7.7.41). Catalysed by phosphatidate cytidylyltransferase: W7S_17800.
2. CDP-diacylglycerol <=> Phosphatidylserine. CDP-diacylglycerol + L-Serine <=> CMP + Phosphatidylserine (R01800, EC 2.7.8.8). Catalysed by CDP-diacylglycerol---serine O-phosphatidyltransferase: W7S_23180.
3. Phosphatidylserine <=> Phosphatidylethanolamine. Phosphatidylserine <=> Phosphatidylethanolamine + CO2 (R02055, EC 4.1.1.65). Catalysed by phosphatidylserine decarboxylase: W7S_17860, W7S_23175.

Reaction sequence 52:
1. Carbamoyl phosphate + L-Ornithine <=> L-Citrulline. Carbamoyl phosphate + L-Ornithine <=> Orthophosphate + L-Citrulline (R01398, EC 2.1.3.3). Catalysed by ornithine carbamoyltransferase: W7S_14665.
2. L-Citrulline + L-Aspartate <=> N-(L-Arginino)succinate. ATP + L-Citrulline + L-Aspartate <=> AMP + Diphosphate + N-(L-Arginino)succinate (R01954, EC 6.3.4.5). Catalysed by argininosuccinate synthase: W7S_14655.
3. N-(L-Arginino)succinate <=> L-Arginine + Fumarate. N-(L-Arginino)succinate <=> Fumarate + L-Arginine (R01086, EC 4.3.2.1). Catalysed by argininosuccinate lyase: W7S_14650.

Reaction sequence 53:
1. D-Fructose 6-phosphate <=> D-Mannose 6-phosphate. D-Mannose 6-phosphate <=> D-Fructose 6-phosphate (R00772, EC 5.3.1.8). Catalysed by mannose-6-phosphate isomerase: W7S_20355.
2. D-Mannose 6-phosphate <=> D-Mannose 1-phosphate (R01818, EC 5.4.2.8). Catalysed by phosphomannomutase: manB (W7S_20365), W7S_20715.
3. D-Mannose 1-phosphate <=> GDP-mannose. GTP + D-Mannose 1-phosphate <=> Diphosphate + GDP-mannose (R00885, EC 2.7.7.13). Catalysed by mannose-1-phosphate guanylyltransferase: W7S_20405.

Reaction sequence 54:
1. L-Serine <=> O-Acetyl-L-serine. L-Serine + Acetyl-CoA <=> O-Acetyl-L-serine + CoA (R00586, EC 2.3.1.30). Catalysed by serine O-acetyltransferase: W7S_09530.
2. O-Acetyl-L-serine + Hydrogen sulfide <=> L-Cysteine. O-Acetyl-L-serine + Hydrogen sulfide <=> L-Cysteine + Acetate (R00897, EC 2.5.1.47). Catalysed by cysteine synthase: W7S_01905, W7S_09535.

Reaction sequence 55:
1. L-Serine + L-Homocysteine <=> L-Cystathionine. L-Serine + L-Homocysteine <=> L-Cystathionine + H2O (R01290, EC 4.2.1.22). Catalysed by cystathionine beta-synthase: W7S_05415.
2. L-Cystathionine <=> L-Cysteine. L-Cystathionine + H2O <=> L-Cysteine + Ammonia + 2-Oxobutanoate (R01001, EC 4.4.1.1). Catalysed by cystathionine gamma-lyase: W7S_18450.

Reaction sequence 56:
1. Acetyl-CoA <=> Acetyl phosphate. Acetyl-CoA + Orthophosphate <=> CoA + Acetyl phosphate (R00230, EC 2.3.1.8). Catalysed by phosphate acetyltransferase: W7S_23440.
2. Acetyl phosphate <=> Acetate. ATP + Acetate <=> ADP + Acetyl phosphate (R00315, EC 2.7.2.1). Catalysed by acetate kinase: W7S_23435.

Reaction sequence 57:
1. L-Proline <=> (S)-1-Pyrroline-5-carboxylate. L-Proline + Quinone <=> (S)-1-Pyrroline-5-carboxylate + Hydroquinone (R01253, EC 1.5.5.2). Catalysed by proline dehydrogenase: W7S_06055.
2. (S)-1-Pyrroline-5-carboxylate <=> L-Glutamate 5-semialdehyde. L-Glutamate 5-semialdehyde <=> (S)-1-Pyrroline-5-carboxylate + H2O (R03314). Non-enzymatic.
3. L-Glutamate 5-semialdehyde <=> L-Glutamate. L-Glutamate 5-semialdehyde + NADP+ + H2O <=> L-Glutamate + NADPH + H+ (R13148, EC 1.2.1.88). Catalysed by 1-pyrroline-5-carboxylate dehydrogenase: W7S_06050.

Reaction sequence 58:
1. GDP-mannose <=> GDP-4-dehydro-6-deoxy-D-mannose. GDP-mannose <=> GDP-4-dehydro-6-deoxy-D-mannose + H2O (R00888, EC 4.2.1.47). Catalysed by GDPmannose 4,6-dehydratase: W7S_15350.
2. GDP-4-dehydro-6-deoxy-D-mannose <=> GDP-L-fucose. GDP-L-fucose + NADP+ <=> GDP-4-dehydro-6-deoxy-D-mannose + NADPH + H+ (R05692, EC 1.1.1.271). Catalysed by GDP-L-fucose synthase: W7S_15345.

Reaction sequence 59:
1. UDP-glucose <=> UDP-glucuronate. UDP-glucose + H2O + 2 NAD+ <=> UDP-glucuronate + 2 NADH + 2 H+ (R00286, EC 1.1.1.22). Catalysed by UDPglucose 6-dehydrogenase: W7S_23735.
2. UDP-glucuronate <=> UDP-D-galacturonate (R01385, EC 5.1.3.6). Catalysed by UDP-glucuronate 4-epimerase: W7S_03855, W7S_12615.

Reaction sequence 60 (genes listed for only part of it):
1. Acetyl-CoA <=> Pyruvate. Reaction R01196 (W7S_07555, W7S_07560), as in the alternative to steps 1-3 of reaction sequence 50.
2. Pyruvate <=> Phosphoenolpyruvate. ATP + Pyruvate + H2O <=> AMP + Phosphoenolpyruvate + Orthophosphate (R00199, EC 2.7.9.2). Catalysed by pyruvate, water dikinase: W7S_08620, W7S_08650. Alternatively: ATP + Pyruvate + Orthophosphate <=> AMP + Phosphoenolpyruvate + Diphosphate (R00206, EC 2.7.9.1). Catalysed by pyruvate, orthophosphate dikinase: W7S_05670, W7S_08600.
3. Phosphoenolpyruvate <=> Oxaloacetate. Orthophosphate + Oxaloacetate <=> H2O + Phosphoenolpyruvate + CO2 (R00345, EC 4.1.1.31). Catalysed by phosphoenolpyruvate carboxylase: W7S_15990.
* Alternative to steps 2-3: Pyruvate <=> Oxaloacetate. ATP + Pyruvate + HCO3- <=> ADP + Orthophosphate + Oxaloacetate (R00344, EC 6.4.1.1). Catalysed by pyruvate carboxylase: W7S_01465.
4. Oxaloacetate <=> (S)-Malate. Reaction R00342 (W7S_06285), as in step 10 of reaction sequence 4.
5. (S)-Malate <=> Fumarate. Reaction R01082 (fumC), as in step 9 of reaction sequence 4.
6. Fumarate <=> Succinate. Reaction R02164 (sdhA, W7S_09215, sdhB, W7S_24150, W7S_20775, W7S_20780), as in step 8 of reaction sequence 4.
7. Succinate <=> Succinyl-CoA. Reaction R00405 (W7S_04670, sucC), as in step 7 of reaction sequence 4.
8. Succinyl-CoA <=> 2-Oxoglutarate. Reaction R01197 (W7S_07555, W7S_07560), as in the alternative to steps 4-5 of reaction sequence 4.
9. 2-Oxoglutarate <=> Isocitrate. Reaction R00267 (W7S_20855, W7S_20860), as in step 3 of reaction sequence 4.
10. Isocitrate <=> cis-Aconitate. Reaction R01900 (W7S_09195, W7S_15605), as in step 2 of reaction sequence 4.
11. cis-Aconitate <=> Citrate. Reaction R01325 (W7S_09195, W7S_15605), as in step 2 of reaction sequence 4.
12. Citrate <=> (3S)-Citryl-CoA. Reaction R01322. No gene is listed for this step.
13. (3S)-Citryl-CoA <=> Oxaloacetate + Acetyl-CoA. Reaction R00354. No gene is listed for this step.

Reaction sequence 61 (genes listed for only part of it):
1. GTP <=> Formamidopyrimidine nucleoside triphosphate. GTP + H2O <=> Formamidopyrimidine nucleoside triphosphate (R00428, EC 3.5.4.16). Catalysed by GTP cyclohydrolase IA: folE (W7S_02230).
2. Formamidopyrimidine nucleoside triphosphate <=> 2,5-Diaminopyrimidine nucleoside triphosphate. Formamidopyrimidine nucleoside triphosphate + H2O <=> 2,5-Diaminopyrimidine nucleoside triphosphate + Formate (R05046, EC 3.5.4.16). Catalysed by GTP cyclohydrolase IA: folE.
3. 2,5-Diaminopyrimidine nucleoside triphosphate <=> 2,5-Diamino-6-(5'-triphosphoryl-3',4'-trihydroxy-2'-oxopentyl)-amino-4-oxopyrimidine (R05048, EC 3.5.4.16). Catalysed by GTP cyclohydrolase IA: folE.
4. 2,5-Diamino-6-(5'-triphosphoryl-3',4'-trihydroxy-2'-oxopentyl)-amino-4-oxopyrimidine <=> 7,8-Dihydroneopterin 3'-triphosphate. 7,8-Dihydroneopterin 3'-triphosphate + H2O <=> 2,5-Diamino-6-(5'-triphosphoryl-3',4'-trihydroxy-2'-oxopentyl)-amino-4-oxopyrimidine (R04639, EC 3.5.4.16). Catalysed by GTP cyclohydrolase IA: folE.
5. 7,8-Dihydroneopterin 3'-triphosphate <=> Dihydroneopterin phosphate. Reaction R04638. No gene is listed for this step.
6. Dihydroneopterin phosphate <=> 7,8-Dihydroneopterin. Reaction R04621. No gene is listed for this step.
7. 7,8-Dihydroneopterin <=> 6-(Hydroxymethyl)-7,8-dihydropterin. 7,8-Dihydroneopterin <=> Glycolaldehyde + 6-(Hydroxymethyl)-7,8-dihydropterin (R03504, EC 4.1.2.25). Catalysed by 7,8-dihydroneopterin aldolase/epimerase/oxygenase: W7S_02240.
8. 6-(Hydroxymethyl)-7,8-dihydropterin <=> 6-Hydroxymethyl-7,8-dihydropterin diphosphate. ATP + 6-(Hydroxymethyl)-7,8-dihydropterin <=> AMP + 6-Hydroxymethyl-7,8-dihydropterin diphosphate (R03503, EC 2.7.6.3). Catalysed by 2-amino-4-hydroxy-6-hydroxymethyldihydropteridine diphosphokinase: W7S_02245.
9. From the product of step 7: 6-(Hydroxymethyl)-7,8-dihydropterin <=> Dihydropteroate. 6-(Hydroxymethyl)-7,8-dihydropterin + 4-Aminobenzoate <=> Dihydropteroate + H2O (R03066, EC 2.5.1.15). Catalysed by dihydropteroate synthase: W7S_02235, W7S_06140.
10. From the product of step 8: 6-Hydroxymethyl-7,8-dihydropterin diphosphate <=> Dihydropteroate. 6-Hydroxymethyl-7,8-dihydropterin diphosphate + 4-Aminobenzoate <=> Diphosphate + Dihydropteroate (R03067, EC 2.5.1.15). Catalysed by dihydropteroate synthase: W7S_02235, W7S_06140.
11. Dihydropteroate <=> Dihydrofolate. ATP + Dihydropteroate + L-Glutamate <=> ADP + Orthophosphate + Dihydrofolate (R02237, EC 6.3.2.12, 6.3.2.17). Catalysed by dihydrofolate synthase / folylpolyglutamate synthase: W7S_07585.
12. Dihydrofolate <=> Tetrahydrofolate. Tetrahydrofolate + NAD+ <=> Dihydrofolate + NADH + H+ (R00936, EC 1.5.1.3). Catalysed by dihydrofolate reductase: W7S_17390. Alternatively: Tetrahydrofolate + NADP+ <=> Dihydrofolate + NADPH + H+ (R00939, EC 1.5.1.3). Catalysed by dihydrofolate reductase: W7S_17390.

Reaction sequence 62:
1. Uroporphyrinogen III <=> Precorrin 2. Reaction R03194 (W7S_17655, W7S_22785), as in step 6 of reaction sequence 17.
2. Precorrin 2 <=> Precorrin 3A. S-Adenosyl-L-methionine + Precorrin 2 <=> S-Adenosyl-L-homocysteine + Precorrin 3A + H+ (R03948, EC 2.1.1.130). Catalysed by precorrin-2 C20-methyltransferase / precorrin-3B C17-methyltransferase: W7S_11705.
3. Precorrin 3A <=> Precorrin 3B. Precorrin 3A + Oxygen + NADH + H+ <=> Precorrin 3B + NAD+ + H2O (R05217, EC 1.14.13.83). Catalysed by precorrin-3B synthase: W7S_11715.
4. Precorrin 3B <=> Precorrin 4. S-Adenosyl-L-methionine + Precorrin 3B <=> S-Adenosyl-L-homocysteine + Precorrin 4 (R05180, EC 2.1.1.131). Catalysed by precorrin-2 C20-methyltransferase / precorrin-3B C17-methyltransferase: W7S_11705.
5. Precorrin 4 <=> Precorrin 5. S-Adenosyl-L-methionine + Precorrin 4 <=> S-Adenosyl-L-homocysteine + Precorrin 5 (R05181, EC 2.1.1.133). Catalysed by precorrin-4/cobalt-precorrin-4 C11-methyltransferase: W7S_11685.
6. Precorrin 5 <=> Precorrin 6X. Precorrin 6X + Acetate + S-Adenosyl-L-homocysteine <=> Precorrin 5 + S-Adenosyl-L-methionine + H2O (R05219, EC 2.1.1.152). Catalysed by precorrin-6A synthase: W7S_04625.
7. Precorrin 6X <=> Precorrin 6Y. Precorrin 6Y + NADP+ <=> Precorrin 6X + NADPH + H+ (R05150, EC 1.3.1.54). Catalysed by precorrin-6A/cobalt-precorrin-6A reductase: W7S_11690.
8. Precorrin 6Y <=> Precorrin 8X. 2 S-Adenosyl-L-methionine + Precorrin 6Y <=> 2 S-Adenosyl-L-homocysteine + Precorrin 8X + CO2 (R05149, EC 2.1.1.132). Catalysed by precorrin-6B C5,15-methyltransferase / cobalt-precorrin-6B C5,C15-methyltransferase: W7S_11680.
9. Precorrin 8X <=> Hydrogenobyrinate (R05177, EC 5.4.99.61). Catalysed by precorrin-8X/cobalt-precorrin-8 methylmutase: cobH (W7S_11710).
10. Hydrogenobyrinate <=> Hydrogenobyrinate a,c diamide. Hydrogenobyrinate + 2 L-Glutamine + 2 ATP + 2 H2O <=> Hydrogenobyrinate a,c diamide + 2 Orthophosphate + 2 L-Glutamate + 2 ADP (R05224, EC 6.3.5.9). Catalysed by cobyrinic acid a,c-diamide synthase: W7S_17660.
11. Hydrogenobyrinate a,c diamide <=> Cob(II)yrinate a,c diamide. Hydrogenobyrinate a,c diamide + Cobalt ion + ATP + H2O <=> Cob(II)yrinate a,c diamide + Orthophosphate + ADP + H+ (R05227, EC 6.6.1.2). Catalysed by cobaltochelatase CobN: cobN (W7S_11740).

Reaction sequence 63 (genes listed for only part of it):
1. L-Glutamate <=> L-Glutamyl-tRNA(Glu). tRNA(Glu) + L-Glutamate + ATP <=> L-Glutamyl-tRNA(Glu) + Diphosphate + AMP (R05578, EC 6.1.1.17). Catalysed by glutamyl-tRNA synthetase: gltX (W7S_18315).
2. L-Glutamyl-tRNA(Glu) <=> (S)-4-Amino-5-oxopentanoate. Reaction R04109 (hemA), as in step 1 of reaction sequence 15.
3. (S)-4-Amino-5-oxopentanoate <=> 5-Aminolevulinate. Reaction R02272 (W7S_22690), as in step 2 of reaction sequence 15.
4. 5-Aminolevulinate <=> Porphobilinogen. Reaction R00036 (W7S_22780), as in step 3 of reaction sequence 15.
5. Porphobilinogen <=> Hydroxymethylbilane. Reaction R00084 (hemC), as in step 4 of reaction sequence 15.
6. Hydroxymethylbilane <=> Uroporphyrinogen III. Reaction R03165 (W7S_24100, W7S_22785), as in step 5 of reaction sequence 15.
7. Uroporphyrinogen III <=> Coproporphyrinogen III. Reaction R03197 (hemE), as in step 6 of reaction sequence 15.
8. Coproporphyrinogen III <=> Protoporphyrinogen IX. Reaction R03220 or R06895. No gene is listed for this step.
9. Protoporphyrinogen IX <=> Protoporphyrin. Protoporphyrinogen IX + 3 Oxygen <=> Protoporphyrin + 3 Hydrogen peroxide (R03222, EC 1.3.3.4). Catalysed by protoporphyrinogen/coproporphyrinogen III oxidase: W7S_17020.
10. Protoporphyrin <=> Heme. Protoporphyrin + Fe2+ <=> Heme + 2 H+ (R00310, EC 4.98.1.1). Catalysed by protoporphyrin/coproporphyrin ferrochelatase: hemH.

Reaction sequence 64 (genes listed for only part of it):
1. GTP <=> 2,5-Diamino-6-(5-phospho-D-ribosylamino)pyrimidin-4(3H)-one. GTP + 4 H2O <=> Formate + 2,5-Diamino-6-(5-phospho-D-ribosylamino)pyrimidin-4(3H)-one + 2 Orthophosphate (R00425, EC 3.5.4.25). Catalysed by 3,4-dihydroxy 2-butanone 4-phosphate synthase / GTP cyclohydrolase II: W7S_16095.
2. 2,5-Diamino-6-(5-phospho-D-ribosylamino)pyrimidin-4(3H)-one <=> 5-Amino-6-(5'-phosphoribosylamino)uracil. 2,5-Diamino-6-(5-phospho-D-ribosylamino)pyrimidin-4(3H)-one + H2O <=> 5-Amino-6-(5'-phosphoribosylamino)uracil + Ammonia (R03459, EC 3.5.4.26). Catalysed by diaminohydroxyphosphoribosylaminopyrimidine deaminase / 5-amino-6-(5-phosphoribosylamino)uracil reductase: W7S_16115.
3. 5-Amino-6-(5'-phosphoribosylamino)uracil <=> 5-Amino-6-(5'-phospho-D-ribitylamino)uracil. 5-Amino-6-(5'-phospho-D-ribitylamino)uracil + NADP+ <=> 5-Amino-6-(5'-phosphoribosylamino)uracil + NADPH + H+ (R03458, EC 1.1.1.193). Catalysed by diaminohydroxyphosphoribosylaminopyrimidine deaminase / 5-amino-6-(5-phosphoribosylamino)uracil reductase: W7S_16115.
4. 5-Amino-6-(5'-phospho-D-ribitylamino)uracil <=> 5-Amino-6-(1-D-ribitylamino)uracil. Reaction R07280. No gene is listed for this step.
5. New starting compound: D-Ribulose 5-phosphate <=> L-3,4-Dihydroxybutan-2-one 4-phosphate. D-Ribulose 5-phosphate <=> L-3,4-Dihydroxybutan-2-one 4-phosphate + Formate (R07281, EC 4.1.99.12). Catalysed by 3,4-dihydroxy 2-butanone 4-phosphate synthase / GTP cyclohydrolase II: W7S_16095.
6. 5-Amino-6-(1-D-ribitylamino)uracil + L-3,4-Dihydroxybutan-2-one 4-phosphate <=> 6,7-Dimethyl-8-(D-ribityl)lumazine. 5-Amino-6-(1-D-ribitylamino)uracil + L-3,4-Dihydroxybutan-2-one 4-phosphate <=> 6,7-Dimethyl-8-(D-ribityl)lumazine + 2 H2O + Orthophosphate (R04457, EC 2.5.1.78). Catalysed by 6,7-dimethyl-8-ribityllumazine synthase: ribH (W7S_16090).
7. 6,7-Dimethyl-8-(D-ribityl)lumazine <=> Riboflavin. 2 6,7-Dimethyl-8-(D-ribityl)lumazine <=> Riboflavin + 5-Amino-6-(1-D-ribitylamino)uracil (R00066, EC 2.5.1.9). Catalysed by riboflavin synthase: W7S_16100.
8. Riboflavin <=> FMN. ATP + Riboflavin <=> ADP + FMN (R00549, EC 2.7.1.26). Catalysed by riboflavin kinase / FMN adenylyltransferase: W7S_17535.
9. FMN <=> FAD. ATP + FMN <=> Diphosphate + FAD (R00161, EC 2.7.7.2). Catalysed by riboflavin kinase / FMN adenylyltransferase: W7S_17535.

Reaction sequence 65:
1. L-Leucine <=> 4-Methyl-2-oxopentanoate. L-Leucine + 2-Oxoglutarate <=> 4-Methyl-2-oxopentanoate + L-Glutamate (R01090, EC 2.6.1.42). Catalysed by branched-chain amino acid aminotransferase: W7S_10600.

This pathway is Metabolic pathways - Mycobacterium sp. MOTT36Y.
KEGG pathway mmm01100
